Cardiolipin Biosynthesis CL(18:2(9Z,12Z)/18:2(9Z,11Z)/16:0/18:2(9Z,11Z)) (SMP0657471)

Organism: Rattus norvegicus
Category: Metabolite Pathway / Metabolic
Propagated by homology from SMP0217570

Description
Cardiolipin (CL) is an important component of the inner mitochondrial membrane where it constitutes about 20% of the total lipid composition. It is essential for the optimal function of numerous enzymes that are involved in mitochondrial energy metabolism (Wikipedia). Cardiolipin biosynthesis occurs mainly in the mitochondria, but there also exists an alternative synthesis route for CDP-diacylglycerol that takes place in the endoplasmic reticulum. This second route may supplement this pathway. All membrane-localized enzymes are coloured dark green in the image. First, dihydroxyacetone phosphate (or glycerone phosphate) from glycolysis is used by the cytosolic enzyme glycerol-3-phosphate dehydrogenase [NAD(+)] to synthesize sn-glycerol 3-phosphate. Second, the mitochondrial outer membrane enzyme glycerol-3-phosphate acyltransferase esterifies an acyl-group to the sn-1 position of sn-glycerol 3-phosphate to form 1-acyl-sn-glycerol 3-phosphate (lysophosphatidic acid or LPA). Third, the enzyme 1-acyl-sn-glycerol-3-phosphate acyltransferase converts LPA into phosphatidic acid (PA or 1,2-diacyl-sn-glycerol 3-phosphate) by esterifying an acyl-group to the sn-2 position of the glycerol backbone. PA is then transferred to the inner mitochondrial membrane to continue cardiolipin synthesis. Fourth, magnesium-dependent phosphatidate cytidylyltransferase catalyzes the conversion of PA into CDP-diacylglycerol. Fifth, CDP-diacylglycerol--glycerol-3-phosphate 3-phosphatidyltransferase synthesizes phosphatidylglycerophosphate (PGP). Sixth, phosphatidylglycerophosphatase and protein-tyrosine phosphatase dephosphorylates PGP to form phosphatidylglycerol (PG). Last, cardiolipin synthase catalyzes the synthesis of cardiolipin by transferring a phosphatidyl group from a second CDP-diacylglycerol to PG. It requires a divalent metal cation cofactor.

References
PMID 15057822, PMID 22673903, PMID 15489334, PMID 15632090